Galactose metabolism in an organism or community that the file does not name
Subsystem of SRR9275479.asm1 (Gibbons-Lab/2021_microbiome_course_data), a genome-scale metabolic model of an organism or community that the file does not name. It holds 3 reactions and 2 genes.
The model file names no subsystems; reactions are grouped by the subsystem or pathway that their identifiers have in BiGG, VMH, KEGG or MetaCyc, so a group may be only a fragment of its pathway.

1. Galactose-6-phosphate isomerase
   D-Galactose 6-phosphate <=> D-Tagatose 6-phosphate  (cytosol)

2. Galactose 1 phosphate uridylyltransferase, EC 2.7.7.10, 2.7.7.64
   Alpha-D-Galactose 1-phosphate + H+ + UTP <=> Diphosphate + UDPgalactose  (cytosol)
   Genes: k141_23_3

3. Raffinose galactohydrolase, EC 3.2.1.22
   H2O + Raffinose => D-Galactose + Sucrose  (cytosol)
   Genes: k141_18_8

Genes: k141_23_3, k141_18_8